AGORA2 Streptococcus mutans 8ID3: Glycerophospholipid metabolism
Organism: Streptococcus mutans 8ID3
130 reactions and 35 genes.

1. 14-methyl-hexa-decanoyl-ACP[acyl-carrier-protein] transferase, EC 2.3.1.180
   14-methyl-hexa-decanoyl-ACP + CoA ⇌ acyl carrier protein + fa12coa,Anteiso-C17:0 CoA Anteisoheptadecanoyl-CoA  (cytosol)
   Genes: SMU10_RS01140 or WP_002262535.1

2. 2-methylbutanoyl-CoA[acyl-carrier-protein] transferase, EC 2.3.1.180
   2-methylbutanoyl-CoA(4-) + acyl carrier protein ⇌ 2-methylbutanoyl-ACP,2-methylbutyryl-ACP + CoA  (cytosol)
   Genes: SMU10_RS01140 or WP_002262535.1

3. 12-methyl-tetra-decanoyl-ACP[acyl-carrier-protein] transferase, EC 2.3.1.180
   12-methyl-tetra-decanoyl-ACP + CoA ⇌ acyl carrier protein + fa4coa,Anteiso-C15:0 CoA Anteisopentadecanoyl-CoA  (cytosol)
   Genes: SMU10_RS01140 or WP_002262535.1

4. 2-methylpropionyl-CoA[acyl-carrier-protein] transferase, EC 2.3.1.180
   acyl carrier protein + isobutyryl-CoA(4-) ⇌ 2-methylpropionyl-ACP,isobutyryl-ACP + CoA  (cytosol)
   Genes: WP_002262535.1 or SMU10_RS01140

5. 14-methyl-pentadecanoyl-ACP[acyl-carrier-protein] transferase, EC 2.3.1.180
   14-methyl-pentadecanoyl-ACP + CoA ⇌ acyl carrier protein + fa6coa,Iso-C16:0 CoA Isohexadecanoyl-CoA  (cytosol)
   Genes: WP_002262535.1 or SMU10_RS01140

6. 15-methyl-hexa-decanoyl-ACP[acyl-carrier-protein] transferase, EC 2.3.1.180
   15-methyl-hexa-decanoyl-ACP + CoA ⇌ acyl carrier protein + fa11coa, Iso-C17:0 CoA Isoheptadecanoyl-CoA  (cytosol)
   Genes: SMU10_RS01140 or WP_002262535.1

7. 13-methyl-tetra-decanoyl-ACP[acyl-carrier-protein] transferase, EC 2.3.1.180
   13-methyl-tetra-decanoyl-ACP + CoA ⇌ acyl carrier protein + fa3coa,Iso-C15:0 CoA Isopentadecanoyl-CoA  (cytosol)
   Genes: SMU10_RS01140 or WP_002262535.1

8. 12-methyl-tridecanoyl-ACP[acyl-carrier-protein] transferase, EC 2.3.1.180
   12-methyl-tridecanoyl-ACP + CoA ⇌ acyl carrier protein + fa1coa,Iso-C14:0 CoA Isotetradecanoyl-CoA  (cytosol)
   Genes: WP_002262535.1 or SMU10_RS01140

9. 3-methylbutanoyl-CoA[acyl-carrier-protein] transferase, EC 2.3.1.180
   acyl carrier protein + Isovaleryl-CoA ⇌ 3-methylbutanoyl-ACP,isovaleryl-ACP + CoA  (cytosol)
   Genes: SMU10_RS01140 or WP_002262535.1

10. Malonyl CoAacyl carrier protein S malonyltransferase
   acyl carrier protein + Malonyl-CoA → CoA + Malonyl-[acyl-carrier protein]  (cytosol)
   Genes: WP_002262535.1 or SMU10_RS01140

11. hexadecanoyl-ACP[acyl-carrier-protein] transferase, EC 2.3.1.180
   CoA + Palmitoyl-ACP (n-C16:0ACP) ⇌ acyl carrier protein + Palmitoyl-CoA (n-C16:0CoA)  (cytosol)
   Genes: SMU10_RS01140 or WP_002262535.1

12. stearyl-ACP[acyl-carrier-protein] transferase, EC 2.3.1.180
   CoA + Octadecanoyl-ACP (n-C18:0ACP) ⇌ acyl carrier protein + Stearoyl-CoA (n-C18:0CoA)  (cytosol)
   Genes: SMU10_RS01140 or WP_002262535.1

13. tetradecanoyl-ACP[acyl-carrier-protein] transferase, EC 2.3.1.180
   CoA + Myristoyl-ACP (n-C14:0ACP) ⇌ acyl carrier protein + Tetradecanoyl-CoA (n-C14:0CoA)  (cytosol)
   Genes: SMU10_RS01140 or WP_002262535.1

14. myristoyl-1-acylglycerol-3-phosphate O-acyltransferase, EC 2.3.1.51
   1-tetradecanoyl-sn-glycerol 3-phosphate + Tetradecanoyl-CoA (n-C14:0CoA) → CoA + 1,2-ditetradecanoyl-sn-glycerol 3-phosphate  (cytosol)
   Genes: SMU10_RS08950 or WP_002261917.1

15. CDP-diacylglycerol synthetase (n-C14:0), EC 2.7.7.41
   CTP + H+ + 1,2-ditetradecanoyl-sn-glycerol 3-phosphate → CDP-1,2-ditetradecanoylglycerol + Diphosphate  (cytosol)
   Genes: SMU10_RS07000 or I6L88_RS00795

16. Phosphatidylglycerol synthase (n-C14:0), EC 2.7.8.5
   CDP-1,2-ditetradecanoylglycerol + Glycerol 3-phosphate → CMP + H+ + Phosphatidylglycerophosphate (ditetradecanoyl, n-C14:0)  (cytosol)
   Genes: SMU10_RS08530 or WP_002262451.1

17. phosphatidylglycerol phosphate phosphatase (n-C14:0), EC 3.1.3.27
   H2O + Phosphatidylglycerophosphate (ditetradecanoyl, n-C14:0) → Phosphatidylglycerol (ditetradecanoyl, n-C14:0) + phosphate  (cytosol)
   Genes: SMU10_RS04445

18. myristoyl-cardiolipin synthase, EC 2.7.8.-
   2 Phosphatidylglycerol (ditetradecanoyl, n-C14:0) ⇌ cardiolipin (tetratetradecanoyl, n-C14:0) + Glycerol  (cytosol)
   Genes: SMU10_RS07535

19. palmitoyl-cardiolipin synthase, EC 2.7.8.-
   2 Phosphatidylglycerol (dihexadecanoyl, n-C16:0) ⇌ cardiolipin (tetrahexadecanoyl, n-C16:0) + Glycerol  (cytosol)
   Genes: SMU10_RS07535

20. stearoyl-cardiolipin synthase, EC 2.7.8.-
   2 Phosphatidylglycerol (dioctadecanoyl, n-C18:0) ⇌ cardiolipin (tetraoctadecanoyl, n-C18:0) + Glycerol  (cytosol)
   Genes: SMU10_RS07535

21. anteisopentadecanoyl-cardiolipin synthase, EC 2.7.8.-
   2 Phosphatidylglycerol (12-methyl-tetradecanoyl, anteiso-C15) ⇌ cardiolipin (12-methyl-tetradecanoyl, anteiso-C15) + Glycerol  (cytosol)
   Genes: SMU10_RS07535

22. anteisoheptadecanoyl-cardiolipin synthase, EC 2.7.8.-
   2 Phosphatidylglycerol (14-methyl-hexadecanoyl, anteiso-C17) ⇌ cardiolipin (14-methyl-hexadecanoyl, anteiso-C17) + Glycerol  (cytosol)
   Genes: SMU10_RS07535

23. isotetradecanoyl-cardiolipin synthase, EC 2.7.8.-
   2 Phosphatidylglycerol (12-methyltridecanoyl, iso-C14) ⇌ cardiolipin (12-methyl-tridecanoyl, iso-C14) + Glycerol  (cytosol)
   Genes: SMU10_RS07535

24. isopentadecanoyl-cardiolipin synthase, EC 2.7.8.-
   2 Phosphatidylglycerol (13-methyltetradecanoyl, iso-C15) ⇌ cardiolipin (13-methyl-tetradecanoyl, iso-C15) + Glycerol  (cytosol)
   Genes: SMU10_RS07535

25. isohexadecanoyl-cardiolipin synthase, EC 2.7.8.-
   2 Phosphatidylglycerol (14-methylpentadecanoyl, iso-C16) ⇌ cardiolipin (14-methyl-pentadecanoyl, iso-C16) + Glycerol  (cytosol)
   Genes: SMU10_RS07535

26. isoheptadecanoyl-cardiolipin synthase, EC 2.7.8.-
   2 Phosphatidylglycerol (15-methyl-hexadecanoyl, iso-C17) ⇌ cardiolipin (15-methyl-hexadecanoyl, iso-C17) + Glycerol  (cytosol)
   Genes: SMU10_RS07535

27. Glycerol dehydrogenase, EC 1.1.1.6
   Glycerol + NAD+ → glycerone + H+ + NADH  (cytosol)
   Genes: (I6L88_RS06615 or SMU10_RS02380 or I6L88_RS03000 or SMU10_RS01535) or (SMU10_RS02380 or I6L88_RS03000 or SMU10_RS01535 or I6L88_RS06615)

28. stearoyl-1-acylglycerol-3-phosphate O-acyltransferase, EC 2.3.1.51
   1-octadecanoyl-sn-glycerol 3-phosphate + Stearoyl-CoA (n-C18:0CoA) → CoA + 1,2-dioctadecanoyl-sn-glycerol 3-phosphate  (cytosol)
   Genes: WP_002261917.1 or SMU10_RS08950

29. CDP-diacylglycerol synthetase (n-C18:0), EC 2.7.7.41
   CTP + H+ + 1,2-dioctadecanoyl-sn-glycerol 3-phosphate → CDP-1,2-dioctadecanoylglycerol + Diphosphate  (cytosol)
   Genes: SMU10_RS07000 or I6L88_RS00795

30. Phosphatidylglycerol synthase (n-C18:0), EC 2.7.8.5
   CDP-1,2-dioctadecanoylglycerol + Glycerol 3-phosphate → CMP + H+ + Phosphatidylglycerophosphate (dioctadecanoyl, n-C18:0)  (cytosol)
   Genes: WP_002262451.1 or SMU10_RS08530

31. phosphatidylglycerol phosphate phosphatase (n-C18:0), EC 3.1.3.27
   H2O + Phosphatidylglycerophosphate (dioctadecanoyl, n-C18:0) → Phosphatidylglycerol (dioctadecanoyl, n-C18:0) + phosphate  (cytosol)
   Genes: SMU10_RS04445

32. Phosphatidylserine syntase (n-C18:0), EC 2.7.8.8
   CDP-1,2-dioctadecanoylglycerol + L-serine → CMP + H+ + phosphatidylserine (dioctadecanoyl, n-C18:0)  (cytosol)

33. Phosphatidylserine decarboxylase (n-C18:0), EC 4.1.1.65
   H+ + phosphatidylserine (dioctadecanoyl, n-C18:0) → CO2 + phosphatidylethanolamine (dioctadecanoyl, n-C18:0)  (cytosol)

34. Phosphatidate phosphatase (n-C18:0), EC 3.1.3.4
   H2O + 1,2-dioctadecanoyl-sn-glycerol 3-phosphate → 1,2-Diacyl-sn-glycerol (dioctadecanoyl, n-C18:0) + phosphate  (cytosol)

35. diacylglycerol kinase (n-C18:0), EC 2.7.1.107
   1,2-Diacyl-sn-glycerol (dioctadecanoyl, n-C18:0) + ATP → ADP + H+ + 1,2-dioctadecanoyl-sn-glycerol 3-phosphate  (cytosol)
   Genes: SMU10_RS02755 or I6L88_RS02015

36. palmitoyl-1-acylglycerol-3-phosphate O-acyltransferase, EC 2.3.1.51
   1-hexadecanoyl-sn-glycerol 3-phosphate + Palmitoyl-CoA (n-C16:0CoA) → CoA + 1,2-dihexadecanoyl-sn-glycerol 3-phosphate  (cytosol)
   Genes: WP_002261917.1 or SMU10_RS08950

37. CDP-diacylglycerol synthetase (n-C16:0), EC 2.7.7.41
   CTP + H+ + 1,2-dihexadecanoyl-sn-glycerol 3-phosphate → CDP-1,2-dihexadecanoylglycerol + Diphosphate  (cytosol)
   Genes: SMU10_RS07000 or I6L88_RS00795

38. Phosphatidylglycerol synthase (n-C16:0), EC 2.7.8.5
   CDP-1,2-dihexadecanoylglycerol + Glycerol 3-phosphate → CMP + H+ + Phosphatidylglycerophosphate (dihexadecanoyl, n-C16:0)  (cytosol)
   Genes: WP_002262451.1 or SMU10_RS08530

39. phosphatidylglycerol phosphate phosphatase (n-C16:0), EC 3.1.3.27
   H2O + Phosphatidylglycerophosphate (dihexadecanoyl, n-C16:0) → Phosphatidylglycerol (dihexadecanoyl, n-C16:0) + phosphate  (cytosol)
   Genes: SMU10_RS04445

40. isotetradecanoyl-1-acylglycerol-3-phosphate O-acyltransferase, EC 2.3.1.51
   1-isotetradecanoyl-sn-glycerol 3-phosphate (12-methyl-tridecanoyl, iso-C14) + fa1coa,Iso-C14:0 CoA Isotetradecanoyl-CoA → CoA + H+ + 1,2-diisotetradecanoyl-sn-glycerol 3-phosphate (12-methyl-tridecanoyl, iso-C14)  (cytosol)
   Genes: SMU10_RS08950 or WP_002261917.1

41. isotetradecanoyl-phosphatidate cytidylyltransferase, EC 2.7.7.41
   CTP + H+ + 1,2-diisotetradecanoyl-sn-glycerol 3-phosphate (12-methyl-tridecanoyl, iso-C14) → CDP-1,2-diisotetradecanoylglycerol (12-methyl-tridecanoyl, iso-C14) + Diphosphate  (cytosol)
   Genes: I6L88_RS00795 or SMU10_RS07000

42. isotetradecanoyl-CDPdiacylglycerolsn-glycerol-3-phosphate 3-phosphatidyltransferase, EC 2.7.8.5
   CDP-1,2-diisotetradecanoylglycerol (12-methyl-tridecanoyl, iso-C14) + Glycerol 3-phosphate → CMP + H+ + Phosphatidylglycerophosphate (12-methyltridecanoyl, iso-C14)  (cytosol)
   Genes: WP_002262451.1 or SMU10_RS08530

43. isotetradecanoyl-Phosphatidylglycerophosphate phosphohydrolase, EC 3.1.3.27
   H2O + Phosphatidylglycerophosphate (12-methyltridecanoyl, iso-C14) → Phosphatidylglycerol (12-methyltridecanoyl, iso-C14) + phosphate  (cytosol)
   Genes: SMU10_RS04445

44. isotetradecanoyl-glycerol-3-phosphate O-acyltransferase, EC 2.3.1.15
   Glycerol 3-phosphate + H+ + fa1coa,Iso-C14:0 CoA Isotetradecanoyl-CoA → 1-isotetradecanoyl-sn-glycerol 3-phosphate (12-methyl-tridecanoyl, iso-C14) + CoA  (cytosol)
   Genes: WP_002263883.1 or (SMU10_RS04945 and SMU10_RS02560)

45. isopentadecanoyl-1-acylglycerol-3-phosphate O-acyltransferase, EC 2.3.1.51
   1-isopentadecanoyl-sn-glycerol 3-phosphate (13-methyl-tetradecanoyl, iso-C15) + fa3coa,Iso-C15:0 CoA Isopentadecanoyl-CoA → CoA + H+ + 1,2-diisopentadecanoyl-sn-glycerol 3-phosphate (13-methyl-tetradecanoyl, iso-C15)  (cytosol)
   Genes: WP_002261917.1 or SMU10_RS08950

46. isopentadecanoyl-phosphatidate cytidylyltransferase, EC 2.7.7.41
   CTP + H+ + 1,2-diisopentadecanoyl-sn-glycerol 3-phosphate (13-methyl-tetradecanoyl, iso-C15) → CDP-1,2-diisopentadecanoylglycerol (13-methyl-tetradecanoyl, iso-C15) + Diphosphate  (cytosol)
   Genes: I6L88_RS00795 or SMU10_RS07000

47. isopentadecanoyl-CDPdiacylglycerolsn-glycerol-3-phosphate 3-phosphatidyltransferase, EC 2.7.8.5
   CDP-1,2-diisopentadecanoylglycerol (13-methyl-tetradecanoyl, iso-C15) + Glycerol 3-phosphate → CMP + H+ + Phosphatidylglycerophosphate (13-methyltetradecanoyl, iso-C15)  (cytosol)
   Genes: WP_002262451.1 or SMU10_RS08530

48. isopentadecanoyl-Phosphatidylglycerophosphate phosphohydrolase, EC 3.1.3.27
   H2O + Phosphatidylglycerophosphate (13-methyltetradecanoyl, iso-C15) → Phosphatidylglycerol (13-methyltetradecanoyl, iso-C15) + phosphate  (cytosol)
   Genes: SMU10_RS04445

49. isopentadecanoyl-glycerol-3-phosphate O-acyltransferase, EC 2.3.1.15
   Glycerol 3-phosphate + H+ + fa3coa,Iso-C15:0 CoA Isopentadecanoyl-CoA → 1-isopentadecanoyl-sn-glycerol 3-phosphate (13-methyl-tetradecanoyl, iso-C15) + CoA  (cytosol)
   Genes: WP_002263883.1 or (SMU10_RS02560 and SMU10_RS04945)

50. isoheptadecanoyl-1-acylglycerol-3-phosphate O-acyltransferase, EC 2.3.1.51
   1-isoheptadecanoyl-sn-glycerol 3-phosphate (15-methyl-hexadecanoyl, iso-C17) + fa11coa, Iso-C17:0 CoA Isoheptadecanoyl-CoA → CoA + 1,2-diisoheptadecanoyl-sn-glycerol 3-phosphate (15-methyl-hexadecanoyl, iso-C17)  (cytosol)
   Genes: SMU10_RS08950 or WP_002261917.1

51. isoheptadecanoyl-phosphatidate cytidylyltransferase, EC 2.7.7.41
   CTP + H+ + 1,2-diisoheptadecanoyl-sn-glycerol 3-phosphate (15-methyl-hexadecanoyl, iso-C17) → CDP-1,2-diisoheptadecanoylglycerol (15-methyl-hexadecanoyl, iso-C17) + Diphosphate  (cytosol)
   Genes: SMU10_RS07000 or I6L88_RS00795

52. isoheptadecanoyl-CDPdiacylglycerolsn-glycerol-3-phosphate 3-phosphatidyltransferase, EC 2.7.8.5
   CDP-1,2-diisoheptadecanoylglycerol (15-methyl-hexadecanoyl, iso-C17) + Glycerol 3-phosphate → CMP + H+ + Phosphatidylglycerophosphate (15-methyl-hexadecanoyl, iso-C17)  (cytosol)
   Genes: SMU10_RS08530 or WP_002262451.1

53. isoheptadecanoyl-Phosphatidylglycerophosphate phosphohydrolase, EC 3.1.3.27
   H2O + Phosphatidylglycerophosphate (15-methyl-hexadecanoyl, iso-C17) → Phosphatidylglycerol (15-methyl-hexadecanoyl, iso-C17) + phosphate  (cytosol)
   Genes: SMU10_RS04445

54. isoheptadecanoyl-CDPdiacylglycerol-serine O-phosphatidyltransferase, EC 2.7.8.8
   CDP-1,2-diisoheptadecanoylglycerol (15-methyl-hexadecanoyl, iso-C17) + L-serine → CMP + H+ + Phosphatidylserine (15-methyl-hexadecanoyl, iso-C17)  (cytosol)

55. isoheptadecanoyl-phosphatidylserine decarboxylase, EC 4.1.1.65
   H+ + Phosphatidylserine (15-methyl-hexadecanoyl, iso-C17) → CO2 + Phosphatidylethanolamine (15-methyl-hexadecanoyl, iso-C17)  (cytosol)

56. isoheptadecanoyl-phosphatidic acid phosphatase, EC 3.1.3.4
   H2O + 1,2-diisoheptadecanoyl-sn-glycerol 3-phosphate (15-methyl-hexadecanoyl, iso-C17) → 1,2-Diisoheptadecanoyl-sn-glycerol + phosphate  (cytosol)

57. isoheptadecanoyl-Diacylglycerol kinase, EC 2.7.1.107
   1,2-Diisoheptadecanoyl-sn-glycerol + ATP → ADP + H+ + 1,2-diisoheptadecanoyl-sn-glycerol 3-phosphate (15-methyl-hexadecanoyl, iso-C17)  (cytosol)
   Genes: I6L88_RS02015 or SMU10_RS02755

58. isoheptadecanoyl-glycerol-3-phosphate O-acyltransferase, EC 2.3.1.15
   Glycerol 3-phosphate + fa11coa, Iso-C17:0 CoA Isoheptadecanoyl-CoA → 1-isoheptadecanoyl-sn-glycerol 3-phosphate (15-methyl-hexadecanoyl, iso-C17) + CoA  (cytosol)
   Genes: WP_002263883.1 or (SMU10_RS02560 and SMU10_RS04945)

59. isohexadecanoyl-1-acylglycerol-3-phosphate O-acyltransferase, EC 2.3.1.51
   1-isohexadecanoyl-sn-glycerol 3-phosphate (14-methyl-pentadecanoyl, iso-C16) + fa6coa,Iso-C16:0 CoA Isohexadecanoyl-CoA → CoA + H+ + 1,2-diisohexadecanoyl-sn-glycerol 3-phosphate (14-methyl-pentadecanoyl, iso-C16)  (cytosol)
   Genes: WP_002261917.1 or SMU10_RS08950

60. isohexadecanoyl-phosphatidate cytidylyltransferase, EC 2.7.7.41
   CTP + H+ + 1,2-diisohexadecanoyl-sn-glycerol 3-phosphate (14-methyl-pentadecanoyl, iso-C16) → CDP-1,2-diisohexadecanoylglycerol (14-methyl-pentadecanoyl, iso-C16) + Diphosphate  (cytosol)
   Genes: SMU10_RS07000 or I6L88_RS00795

61. isohexadecanoyl-CDPdiacylglycerolsn-glycerol-3-phosphate 3-phosphatidyltransferase, EC 2.7.8.5
   CDP-1,2-diisohexadecanoylglycerol (14-methyl-pentadecanoyl, iso-C16) + Glycerol 3-phosphate → CMP + H+ + Phosphatidylglycerophosphate (14-methylpentadecanoyl, iso-C16)  (cytosol)
   Genes: WP_002262451.1 or SMU10_RS08530

62. isohexadecanoyl-Phosphatidylglycerophosphate phosphohydrolase, EC 3.1.3.27
   H2O + Phosphatidylglycerophosphate (14-methylpentadecanoyl, iso-C16) → Phosphatidylglycerol (14-methylpentadecanoyl, iso-C16) + phosphate  (cytosol)
   Genes: SMU10_RS04445

63. isohexadecanoyl-glycerol-3-phosphate O-acyltransferase, EC 2.3.1.15
   Glycerol 3-phosphate + H+ + fa6coa,Iso-C16:0 CoA Isohexadecanoyl-CoA → 1-isohexadecanoyl-sn-glycerol 3-phosphate (14-methyl-pentadecanoyl, iso-C16) + CoA  (cytosol)
   Genes: WP_002263883.1 or (SMU10_RS04945 and SMU10_RS02560)

64. anteisopentadecanoyl-1-acylglycerol-3-phosphate O-acyltransferase, EC 2.3.1.51
   1-anteisopentadecanoyl-sn-glycerol 3-phosphate (12-methyl-tetradecanoyl, anteiso-C15) + fa4coa,Anteiso-C15:0 CoA Anteisopentadecanoyl-CoA → CoA + H+ + 1,2-dianteisopentadecanoyl-sn-glycerol 3-phosphate (12-methyl-tetradecanoyl, anteiso-C15)  (cytosol)
   Genes: SMU10_RS08950 or WP_002261917.1

65. anteisopentadecanoyl-phosphatidate cytidylyltransferase, EC 2.7.7.41
   CTP + H+ + 1,2-dianteisopentadecanoyl-sn-glycerol 3-phosphate (12-methyl-tetradecanoyl, anteiso-C15) → CDP-1,2-dianteisopentadecanoylglycerol (12-methyl-tetradecanoyl, anteiso-C15) + Diphosphate  (cytosol)
   Genes: SMU10_RS07000 or I6L88_RS00795

66. anteisopentadecanoyl-CDPdiacylglycerolsn-glycerol-3-phosphate 3-phosphatidyltransferase, EC 2.7.8.5
   CDP-1,2-dianteisopentadecanoylglycerol (12-methyl-tetradecanoyl, anteiso-C15) + Glycerol 3-phosphate → CMP + H+ + Phosphatidylglycerophosphate (12-methyl-tetradecanoyl, anteiso-C15)  (cytosol)
   Genes: WP_002262451.1 or SMU10_RS08530

67. anteisopentadecanoyl-Phosphatidylglycerophosphate phosphohydrolase, EC 3.1.3.27
   H2O + Phosphatidylglycerophosphate (12-methyl-tetradecanoyl, anteiso-C15) → Phosphatidylglycerol (12-methyl-tetradecanoyl, anteiso-C15) + phosphate  (cytosol)
   Genes: SMU10_RS04445

68. anteisopentadecanoyl-glycerol-3-phosphate O-acyltransferase, EC 2.3.1.15
   fa4coa,Anteiso-C15:0 CoA Anteisopentadecanoyl-CoA + Glycerol 3-phosphate + H+ → 1-anteisopentadecanoyl-sn-glycerol 3-phosphate (12-methyl-tetradecanoyl, anteiso-C15) + CoA  (cytosol)
   Genes: WP_002263883.1 or (SMU10_RS02560 and SMU10_RS04945)

69. anteisoheptadecanoyl-1-acylglycerol-3-phosphate O-acyltransferase, EC 2.3.1.51
   1-anteisoheptadecanoyl-sn-glycerol 3-phosphate (14-methyl-hexadecanoyl, anteiso-C17) + fa12coa,Anteiso-C17:0 CoA Anteisoheptadecanoyl-CoA → CoA + 1,2-dianteisoheptadecanoyl-sn-glycerol 3-phosphate (14-methyl-hexadecanoyl, anteiso-C17)  (cytosol)
   Genes: WP_002261917.1 or SMU10_RS08950

70. anteisoheptadecanoyl-phosphatidate cytidylyltransferase, EC 2.7.7.41
   CTP + H+ + 1,2-dianteisoheptadecanoyl-sn-glycerol 3-phosphate (14-methyl-hexadecanoyl, anteiso-C17) → CDP-1,2-dianteisoheptadecanoylglycerol (14-methyl-hexadecanoyl, anteiso-C17) + Diphosphate  (cytosol)
   Genes: I6L88_RS00795 or SMU10_RS07000

71. anteisoheptadecanoyl-CDPdiacylglycerolsn-glycerol-3-phosphate 3-phosphatidyltransferase, EC 2.7.8.5
   CDP-1,2-dianteisoheptadecanoylglycerol (14-methyl-hexadecanoyl, anteiso-C17) + Glycerol 3-phosphate → CMP + H+ + Phosphatidylglycerophosphate (14-methyl-hexadecanoyl, anteiso-C17)  (cytosol)
   Genes: SMU10_RS08530 or WP_002262451.1

72. anteisoheptadecanoyl-Phosphatidylglycerophosphate phosphohydrolase, EC 3.1.3.27
   H2O + Phosphatidylglycerophosphate (14-methyl-hexadecanoyl, anteiso-C17) → Phosphatidylglycerol (14-methyl-hexadecanoyl, anteiso-C17) + phosphate  (cytosol)
   Genes: SMU10_RS04445

73. anteisoheptadecanoyl-CDPdiacylglycerol-serine O-phosphatidyltransferase, EC 2.7.8.8
   CDP-1,2-dianteisoheptadecanoylglycerol (14-methyl-hexadecanoyl, anteiso-C17) + L-serine → CMP + H+ + Phosphatidylserine (14-methyl-hexadecanoyl, anteiso-C17)  (cytosol)

74. anteisoheptadecanoyl-phosphatidylserine decarboxylase, EC 4.1.1.65
   H+ + Phosphatidylserine (14-methyl-hexadecanoyl, anteiso-C17) → CO2 + Phosphatidylethanolamine (14-methyl-hexadecanoyl, anteiso-C17)  (cytosol)

75. anteisoheptadecanoyl-phosphatidic acid phosphatase, EC 3.1.3.4
   H2O + 1,2-dianteisoheptadecanoyl-sn-glycerol 3-phosphate (14-methyl-hexadecanoyl, anteiso-C17) → 1,2-Dianteisoheptadecanoyl-sn-glycerol + phosphate  (cytosol)

76. anteisoheptadecanoyl-UDP-glucosyltransferase (monoglucosyl)
   1,2-Dianteisoheptadecanoyl-sn-glycerol + UDPglucose ⇌ H+ + Monoglucosyl-1,2 dianteisoheptadecanoylglycerol + UDP  (cytosol)

77. anteisoheptadecanoyl-UDP-glucosyltransferase (diglucosyl)
   Monoglucosyl-1,2 dianteisoheptadecanoylglycerol + UDPglucose ⇌ Diglucosyl-1,2 dianteisoheptadecanoylglycerol + H+ + UDP  (cytosol)

78. anteisoheptadecanoyl-Diacylglycerol kinase, EC 2.7.1.107
   1,2-Dianteisoheptadecanoyl-sn-glycerol + ATP → ADP + H+ + 1,2-dianteisoheptadecanoyl-sn-glycerol 3-phosphate (14-methyl-hexadecanoyl, anteiso-C17)  (cytosol)
   Genes: I6L88_RS02015 or SMU10_RS02755

79. anteisoheptadecanoyl-glycerol-3-phosphate O-acyltransferase, EC 2.3.1.15
   fa12coa,Anteiso-C17:0 CoA Anteisoheptadecanoyl-CoA + Glycerol 3-phosphate → 1-anteisoheptadecanoyl-sn-glycerol 3-phosphate (14-methyl-hexadecanoyl, anteiso-C17) + CoA  (cytosol)
   Genes: WP_002263883.1 or (SMU10_RS04945 and SMU10_RS02560)

80. 6-carboxyhexanoate-CoA ligase, EC 6.2.1.14
   ATP + CoA + Pimelate → AMP + Pimeloyl-CoA + Diphosphate  (cytosol)

81. diacylglycerol kinase (n-C12:0), EC 2.7.1.107
   1,2-Diacyl-sn-glycerol (didodecanoyl, n-C12:0) + ATP → ADP + H+ + 1,2-didodecanoyl-sn-glycerol 3-phosphate  (cytosol)
   Genes: I6L88_RS02015 or SMU10_RS02755

82. CDP-diacylglycerol synthetase (n-C12:0), EC 2.7.7.41
   CTP + H+ + 1,2-didodecanoyl-sn-glycerol 3-phosphate → CDP-1,2-didodecanoylglycerol + Diphosphate  (cytosol)
   Genes: I6L88_RS00795 or SMU10_RS07000

83. Phosphatidylglycerol synthase (n-C12:0), EC 2.7.8.5
   CDP-1,2-didodecanoylglycerol + Glycerol 3-phosphate → CMP + H+ + Phosphatidylglycerophosphate (didodecanoyl, n-C12:0)  (cytosol)
   Genes: SMU10_RS08530 or WP_002262451.1

84. phosphatidylglycerol phosphate phosphatase (n-C14:0), EC 3.1.3.27
   H2O + Phosphatidylglycerophosphate (didodecanoyl, n-C12:0) → Phosphatidylglycerol (didodecanoyl, n-C12:0) + phosphate  (cytosol)
   Genes: SMU10_RS04445

85. diacylglycerol kinase (n-C14:0), EC 2.7.1.107
   1,2-Diacyl-sn-glycerol (ditetradecanoyl, n-C14:0) + ATP → ADP + H+ + 1,2-ditetradecanoyl-sn-glycerol 3-phosphate  (cytosol)
   Genes: SMU10_RS02755 or I6L88_RS02015

86. diacylglycerol kinase (n-C14:1), EC 2.7.1.107
   1,2-Diacyl-sn-glycerol (ditetradec-7-enoyl, n-C14:1) + ATP → ADP + H+ + 1,2-ditetradec-7-enoyl-sn-glycerol 3-phosphate  (cytosol)
   Genes: SMU10_RS02755 or I6L88_RS02015

87. CDP-diacylglycerol synthetase (n-C14:1), EC 2.7.7.41
   CTP + H+ + 1,2-ditetradec-7-enoyl-sn-glycerol 3-phosphate → CDP-1,2-ditetradec-7-enoylglycerol + Diphosphate  (cytosol)
   Genes: SMU10_RS07000 or I6L88_RS00795

88. Phosphatidylglycerol synthase (n-C14:1), EC 2.7.8.5
   CDP-1,2-ditetradec-7-enoylglycerol + Glycerol 3-phosphate → CMP + H+ + Phosphatidylglycerophosphate (ditetradec-7-enoyl, n-C14:1)  (cytosol)
   Genes: WP_002262451.1 or SMU10_RS08530

89. phosphatidylglycerol phosphate phosphatase (n-C14:1), EC 3.1.3.27
   H2O + Phosphatidylglycerophosphate (ditetradec-7-enoyl, n-C14:1) → Phosphatidylglycerol (ditetradec-7-enoyl, n-C14:1) + phosphate  (cytosol)
   Genes: SMU10_RS04445

90. diacylglycerol kinase (n-C16:0), EC 2.7.1.107
   1,2-Diacyl-sn-glycerol (dihexadecanoyl, n-C16:0) + ATP → ADP + H+ + 1,2-dihexadecanoyl-sn-glycerol 3-phosphate  (cytosol)
   Genes: SMU10_RS02755 or I6L88_RS02015

91. diacylglycerol kinase (n-C16:1), EC 2.7.1.107
   1,2-Diacyl-sn-glycerol (dihexadec-9-enoyl, n-C16:1) + ATP → ADP + H+ + 1,2-dihexadec-9-enoyl-sn-glycerol 3-phosphate  (cytosol)
   Genes: I6L88_RS02015 or SMU10_RS02755

92. CDP-diacylglycerol synthetase (n-C16:1), EC 2.7.7.41
   CTP + H+ + 1,2-dihexadec-9-enoyl-sn-glycerol 3-phosphate → CDP-1,2-dihexadec-9-enoylglycerol + Diphosphate  (cytosol)
   Genes: SMU10_RS07000 or I6L88_RS00795

93. Phosphatidylglycerol synthase (n-C16:1), EC 2.7.8.5
   CDP-1,2-dihexadec-9-enoylglycerol + Glycerol 3-phosphate → CMP + H+ + Phosphatidylglycerophosphate (dihexadec-9-enoyl, n-C16:1)  (cytosol)
   Genes: SMU10_RS08530 or WP_002262451.1

94. phosphatidylglycerol phosphate phosphatase (n-C16:1), EC 3.1.3.27
   H2O + Phosphatidylglycerophosphate (dihexadec-9-enoyl, n-C16:1) → Phosphatidylglycerol (dihexadec-9-enoyl, n-C16:1) + phosphate  (cytosol)
   Genes: SMU10_RS04445

95. diacylglycerol kinase (n-C18:1), EC 2.7.1.107
   1,2-Diacyl-sn-glycerol (dioctadec-11-enoyl, n-C18:1) + ATP → ADP + H+ + 1,2-dioctadec-11-enoyl-sn-glycerol 3-phosphate  (cytosol)
   Genes: I6L88_RS02015 or SMU10_RS02755

96. CDP-diacylglycerol synthetase (n-C18:1), EC 2.7.7.41
   CTP + H+ + 1,2-dioctadec-11-enoyl-sn-glycerol 3-phosphate → CDP-1,2-dioctadec-11-enoylglycerol + Diphosphate  (cytosol)
   Genes: SMU10_RS07000 or I6L88_RS00795

97. Phosphatidylglycerol synthase (n-C18:1), EC 2.7.8.5
   CDP-1,2-dioctadec-11-enoylglycerol + Glycerol 3-phosphate → CMP + H+ + Phosphatidylglycerophosphate (dioctadec-11-enoyl, n-C18:1)  (cytosol)
   Genes: SMU10_RS08530 or WP_002262451.1

98. phosphatidylglycerol phosphate phosphatase (n-C18:1), EC 3.1.3.27
   H2O + Phosphatidylglycerophosphate (dioctadec-11-enoyl, n-C18:1) → Phosphatidylglycerol (dioctadec-11-enoyl, n-C18:1) + phosphate  (cytosol)
   Genes: SMU10_RS04445

99. Ethanolamine-Phosphate Cytidylyltransferase, EC 2.7.7.14
   (2-Aminoethyl)phosphonate + CTP + H+ → CMP-2-aminoethylphosphonate + Diphosphate  (cytosol)
   Genes: SMU10_RS07055

100. Glycerophosphodiester Phosphodiesterase (Glycerophosphocholine), EC 3.1.4.2, 3.1.4.46
   sn-Glycero-3-phosphocholine + H2O → Choline + Glycerol 3-phosphate + H+  (cytosol)
   Genes: SMU10_RS06310 or SMU10_RS03770 or WP_002263305.1

101. Choline dehydrogenase (NADP)
   Choline + NADP+ ⇌ betaine aldehyde + H+ + NADPH  (cytosol)
   Genes: SMU10_RS04605 or SMU10_RS02045

102. Choline Kinase, EC 2.7.1.32
   ATP + Choline → ADP + choline phosphate(1-) + H+  (cytosol)
   Genes: SMU10_RS04040 or WP_002262028.1

103. glycerol-3-phosphate acyltransferase (C12:0), EC 2.3.1.15
   Dodecanoyl-ACP (n-C12:0ACP) + Glycerol 3-phosphate → 1-acyl-sn-glycerol 3-phosphate(2-) + acyl carrier protein  (cytosol)
   Genes: WP_002263883.1 or (SMU10_RS04945 and SMU10_RS02560)

104. 1-tetradecanoyl-sn-glycerol 3-phosphate O-acyltransferase (n-C12:0), EC 2.3.1.51
   1-acyl-sn-glycerol 3-phosphate(2-) + Dodecanoyl-ACP (n-C12:0ACP) → acyl carrier protein + 1,2-didodecanoyl-sn-glycerol 3-phosphate  (cytosol)
   Genes: SMU10_RS08950 or WP_002261917.1

105. glycerol-3-phosphate acyltransferase (C14:0), EC 2.3.1.15
   Glycerol 3-phosphate + Myristoyl-ACP (n-C14:0ACP) → 1-tetradecanoyl-sn-glycerol 3-phosphate + acyl carrier protein  (cytosol)
   Genes: WP_002263883.1 or (SMU10_RS04945 and SMU10_RS02560)

106. 1-tetradecanoyl-sn-glycerol 3-phosphate O-acyltransferase (n-C14:0), EC 2.3.1.51
   1-tetradecanoyl-sn-glycerol 3-phosphate + Myristoyl-ACP (n-C14:0ACP) → acyl carrier protein + 1,2-ditetradecanoyl-sn-glycerol 3-phosphate  (cytosol)
   Genes: SMU10_RS08950 or WP_002261917.1

107. glycerol-3-phosphate acyltransferase (C14:1), EC 2.3.1.15
   Glycerol 3-phosphate + cis-tetradec-7-enoyl-[acyl-carrier protein] (n-C14:1) → 1-tetradec-7-enoyl-sn-glycerol 3-phosphate + acyl carrier protein  (cytosol)
   Genes: WP_002263883.1 or (SMU10_RS02560 and SMU10_RS04945)

108. 1-tetradec-7-enoyl-sn-glycerol 3-phosphate O-acyltransferase (n-C14:1), EC 2.3.1.51
   1-tetradec-7-enoyl-sn-glycerol 3-phosphate + cis-tetradec-7-enoyl-[acyl-carrier protein] (n-C14:1) → acyl carrier protein + 1,2-ditetradec-7-enoyl-sn-glycerol 3-phosphate  (cytosol)
   Genes: SMU10_RS08950 or WP_002261917.1

109. glycerol-3-phosphate acyltransferase (C16:0), EC 2.3.1.15
   Glycerol 3-phosphate + Palmitoyl-ACP (n-C16:0ACP) → 1-hexadecanoyl-sn-glycerol 3-phosphate + acyl carrier protein  (cytosol)
   Genes: WP_002263883.1 or (SMU10_RS02560 and SMU10_RS04945)

110. 1-hexadecanoyl-sn-glycerol 3-phosphate O-acyltransferase (n-C16:0), EC 2.3.1.51
   1-hexadecanoyl-sn-glycerol 3-phosphate + Palmitoyl-ACP (n-C16:0ACP) → acyl carrier protein + 1,2-dihexadecanoyl-sn-glycerol 3-phosphate  (cytosol)
   Genes: SMU10_RS08950 or WP_002261917.1

111. glycerol-3-phosphate acyltransferase (C16:1), EC 2.3.1.15
   Glycerol 3-phosphate + cis-hexadec-9-enoyl-[acyl-carrier protein] (n-C16:1) → 1-hexadec-9-enoyl-sn-glycerol 3-phosphate + acyl carrier protein  (cytosol)
   Genes: WP_002263883.1 or (SMU10_RS02560 and SMU10_RS04945)

112. 1-hexadec-7-enoyl-sn-glycerol 3-phosphate O-acyltransferase (n-C16:1), EC 2.3.1.51
   1-hexadec-9-enoyl-sn-glycerol 3-phosphate + cis-hexadec-9-enoyl-[acyl-carrier protein] (n-C16:1) → acyl carrier protein + 1,2-dihexadec-9-enoyl-sn-glycerol 3-phosphate  (cytosol)
   Genes: WP_002261917.1 or SMU10_RS08950

113. glycerol-3-phosphate acyltransferase (C18:0), EC 2.3.1.15
   Glycerol 3-phosphate + Octadecanoyl-ACP (n-C18:0ACP) → 1-octadecanoyl-sn-glycerol 3-phosphate + acyl carrier protein  (cytosol)
   Genes: WP_002263883.1 or (SMU10_RS04945 and SMU10_RS02560)

114. 1-octadecanoyl-sn-glycerol 3-phosphate O-acyltransferase (n-C18:0), EC 2.3.1.51
   1-octadecanoyl-sn-glycerol 3-phosphate + Octadecanoyl-ACP (n-C18:0ACP) → acyl carrier protein + 1,2-dioctadecanoyl-sn-glycerol 3-phosphate  (cytosol)
   Genes: WP_002261917.1 or SMU10_RS08950

115. glycerol-3-phosphate acyltransferase (C18:1), EC 2.3.1.15
   Glycerol 3-phosphate + cis-octadec-11-enoyl-[acyl-carrier protein] (n-C18:1) → 1-octadec-11-enoyl-sn-glycerol 3-phosphate + acyl carrier protein  (cytosol)
   Genes: WP_002263883.1 or (SMU10_RS04945 and SMU10_RS02560)

116. 1-octadec-7-enoyl-sn-glycerol 3-phosphate O-acyltransferase (n-C18:1), EC 2.3.1.51
   1-octadec-11-enoyl-sn-glycerol 3-phosphate + cis-octadec-11-enoyl-[acyl-carrier protein] (n-C18:1) → acyl carrier protein + 1,2-dioctadec-11-enoyl-sn-glycerol 3-phosphate  (cytosol)
   Genes: WP_002261917.1 or SMU10_RS08950

117. glycerol-3-phosphate cytidylyltransferase, EC 2.7.7.39
   CTP + Glycerol 3-phosphate + H+ → CDPglycerol + Diphosphate  (cytosol)

118. Glycerol-3-Phosphate Dehydrogenase (NAD), EC 1.1.1.94
   Glycerol 3-phosphate + NAD+ ⇌ Dihydroxyacetone phosphate + H+ + NADH  (cytosol)
   Genes: SMU10_RS06775 or SMU10_RS06775

119. Alkaline Phosphatase, EC 3.1.3.1
   Dihydroxyacetone phosphate + H2O → glycerone + phosphate  (cytosol)
   Genes: WP_002261929.1

120. Acyl-CoA:glycerone-phosphate O-acyltransferase
   Acyl coenzyme A + Dihydroxyacetone phosphate ⇌ 1-acylglycerone 3-phosphate(2-) + CoA + H+  (cytosol)
   Genes: WP_002263079.1 or SMU10_RS03900

121. glycerol-3-phosphate dehydrogenase (NADP), EC 1.1.1.94
   Glycerol 3-phosphate + NADP+ → Dihydroxyacetone phosphate + H+ + NADPH  (cytosol)
   Genes: SMU10_RS06775 or SMU10_RS06775

122. Glycerophosphodiester phosphodiesterase (Glycerophosphoethanolamine), EC 3.1.4.46
   sn-Glycero-3-phosphoethanolamine + H2O → Ethanolamine + Glycerol 3-phosphate + H+  (cytosol)
   Genes: WP_002263305.1 or SMU10_RS03770 or SMU10_RS06310

123. Glycerophosphodiester phosphodiesterase (Glycerophosphoglycerol), EC 3.1.4.46
   Glycerophosphoglycerol + H2O → Glycerol 3-phosphate + Glycerol + H+  (cytosol)
   Genes: WP_002263305.1 or SMU10_RS03770 or SMU10_RS06310

124. anteisopentadecanoyl-Diacylglycerol kinase, EC 2.7.1.107
   1,2-Dianteisopentadecanoyl-sn-glycerol + ATP → ADP + H+ + 1,2-dianteisopentadecanoyl-sn-glycerol 3-phosphate (12-methyl-tetradecanoyl, anteiso-C15)  (cytosol)
   Genes: I6L88_RS02015 or SMU10_RS02755

125. isohexadecanoyl-Diacylglycerol kinase, EC 2.7.1.107
   1,2-Diisohexadecanoyl-sn-glycerol + ATP → ADP + H+ + 1,2-diisohexadecanoyl-sn-glycerol 3-phosphate (14-methyl-pentadecanoyl, iso-C16)  (cytosol)
   Genes: SMU10_RS02755 or I6L88_RS02015

126. isopentadecanoyl-Diacylglycerol kinase, EC 2.7.1.107
   1,2-Diisopentadecanoyl-sn-glycerol + ATP → ADP + H+ + 1,2-diisopentadecanoyl-sn-glycerol 3-phosphate (13-methyl-tetradecanoyl, iso-C15)  (cytosol)
   Genes: SMU10_RS02755 or I6L88_RS02015

127. isotetradecanoyl-Diacylglycerol kinase, EC 2.7.1.107
   1,2-Diisotetradecanoyl-sn-glycerol + ATP → ADP + H+ + 1,2-diisotetradecanoyl-sn-glycerol 3-phosphate (12-methyl-tridecanoyl, iso-C14)  (cytosol)
   Genes: I6L88_RS02015 or SMU10_RS02755

128. Lysolecithin 2,3-acylmutase
   2-Acyl-Sn-Glycero-3-Phosphocholine ⇌ lysophosphatidylcholine  (cytosol)
   Genes: WP_002263114.1 or SMU10_RS02175

129. Phosphoethanolamine Cytidyltransferase, EC 2.7.7.14
   CTP + O-phosphonatoethanaminium(1-) + H+ → CDP-ethanolamine(1-) + Diphosphate  (cytosol)
   Genes: SMU10_RS07055

130. Alkyl Acylglycerol Phosphoethanolamine Transferase
   1-alkyl 2-acylglycerol + CDP-ethanolamine(1-) + H+ → 1-alkyl 2-acylglycerol 3-phosphoethanolamine + CMP + H2O  (cytosol)
   Genes: SMU10_RS01250 or WP_002262090.1

Genes: SMU10_RS01140, WP_002262535.1, SMU10_RS08950, WP_002261917.1, SMU10_RS01250, WP_002262090.1, WP_002261929.1, SMU10_RS04605, SMU10_RS02045, SMU10_RS04040, WP_002262028.1, SMU10_RS07535, I6L88_RS02015, SMU10_RS02755, I6L88_RS00795, SMU10_RS07000, SMU10_RS07055, WP_002263883.1, SMU10_RS04945, SMU10_RS02560, SMU10_RS06775, I6L88_RS06615, SMU10_RS02380, I6L88_RS03000, SMU10_RS01535, SMU10_RS06310, SMU10_RS03770, WP_002263305.1, WP_002263079.1, SMU10_RS03900, WP_002263114.1, SMU10_RS02175, SMU10_RS04445, SMU10_RS08530, WP_002262451.1